Ubiquinone and other terpenoid-quinone biosynthesis - Bifidobacterium longum subsp. longum BBMN68
KEGG pathway blb00130
Organism: Bifidobacterium longum subsp. longum BBMN68 (Prokaryotes > Bacteria > Actinomycetota > Bifidobacterium)
Projected from a reference pathway through KEGG orthologs, so not all of it need apply to this organism.
Class: Metabolism > Metabolism of cofactors and vitamins

Ubiquinone (UQ), also called coenzyme Q, and plastoquinone (PQ) are electron carriers in oxidative phosphorylation and photosynthesis, respectively. The quinoid nucleus of ubiquinone is derived from the shikimate pathway; 4-hydroxybenzoate is directly formed from chorismate in bacteria, while it can be formed from either chorismate or tyrosine in yeast. The following biosynthesis of terpenoid moiety involves reactions of prenylation, decarboxylation, and three hydroxylations alternating with three methylations. The order of these reactions are somewhat different between bacteria and yeast. Phylloquinone (vitamin K1), menaquinone (vitamin K2), and tocopherol (vitamin E) are fat-soluble vitamins. Phylloquinone is a compound present in all photosynthetic plants serving as a cofactor for photosystem I-mediated electron transport. Menaquinone is an obligatory component of the electron-transfer pathway in bacteria.

Reactions:
* Isochorismate => 2-Succinyl-5-enolpyruvyl-6-hydroxy-3-cyclohexene-1-carboxylate. Isochorismate + 2-Oxoglutarate <=> 2-Succinyl-5-enolpyruvyl-6-hydroxy-3-cyclohexene-1-carboxylate + CO2 (R08165, EC 2.2.1.9). Catalysed by 2-succinyl-5-enolpyruvyl-6-hydroxy-3-cyclohexene-1-carboxylate synthase: BBMN68_1007.
* 1,4-Dihydroxy-2-naphthoate + all-trans-Polyprenyl diphosphate => Demethylmenaquinol. all-trans-Polyprenyl diphosphate + 1,4-Dihydroxy-2-naphthoate <=> Demethylmenaquinol + Diphosphate + CO2 (R10757, EC 2.5.1.74). Catalysed by 1,4-dihydroxy-2-naphthoate polyprenyltransferase: menA (BBMN68_1686).
